Pyrimidine synthesis in Streptococcus agalactiae NEM316
Subsystem of AGORA2 Streptococcus agalactiae NEM316, a genome-scale metabolic model of Streptococcus agalactiae NEM316, version 2.01. It holds 22 reactions and 21 genes.

1. Carbamoyl-Phosphate Synthase (Glutamine-Hydrolysing), EC 6.3.5.5
   2 ATP + L-glutamine + H2O + Bicarbonate -> 2 ADP + Carbamoyl phosphate + L-glutamate + 2 H+ + phosphate  (cytosol)
   Genes: 211110.3.1107_1.peg or 211110.3.1108_4.peg or 211110.3.1463_1.peg or 211110.3.1464_4.peg
   Rhea 18636; KEGG R00575; MetaNetX MNXR96485

2. aspartate carbamoyltransferase, EC 2.1.3.2
   L-aspartate + Carbamoyl phosphate -> N-Carbamoyl-L-aspartate + H+ + phosphate  (cytosol)
   Genes: 211110.3.1109_5.peg
   Rhea 20016; KEGG R01397; MetaNetX MNXR96080

3. Dihydroorotase, EC 3.5.2.3
   (S)-dihydroorotate + H2O <-> N-Carbamoyl-L-aspartate + H+  (cytosol)
   Genes: 211110.3.1089_6.peg or 211110.3.1110_6.peg or 211110.3.1768_6.peg
   Rhea 24299; KEGG R01993; MetaNetX MNXR97428

4. CTP Synthase (Glutamine), EC 6.3.4.2
   ATP + L-glutamine + H2O + UTP -> ADP + CTP + L-glutamate + 2 H+ + phosphate  (cytosol)
   Genes: 211110.3.106_19.peg
   Rhea 26429; KEGG R00573; MetaNetX MNXR96945

5. Fumarate dependent DHORD, EC 1.3.98.1
   (S)-dihydroorotate + Fumarate -> Orotate + Succinate  (cytosol)
   Genes: 211110.3.569_9.peg

6. Orotidine-5-phosphate pyrophosphate phosphoribosyltransferase, EC 2.4.2.10
   Orotate + 5-Phospho-alpha-D-ribose 1-diphosphate -> Orotidine 5-phosphate + Diphosphate  (cytosol)
   Genes: 211110.3.1111_13.peg
   MetaNetX MNXR69599

7. Orotidine-5-Phosphate Decarboxylase, EC 4.1.1.23
   H+ + Orotidine 5-phosphate -> CO2 + UMP  (cytosol)
   Genes: 211110.3.1112_14.peg
   Rhea 11599; KEGG R00965; MetaNetX MNXR102190

8. Uridine Kinase (ATP:Uridine), EC 2.7.1.213, 2.7.1.48
   ATP + Uridine -> ADP + H+ + UMP  (cytosol)
   Genes: GBS_RS04620 or WP_001227821.1
   KEGG R00964; MetaNetX MNXR105162

9. cytidine kinase (dCTP:Cytidine), EC 2.7.1.48
   Cytidine + dCTP -> CMP + dCDP + H+  (cytosol)
   Genes: GBS_RS04620
   MetaNetX MNXR73903

10. cytidine kinase (dUTP:Cytidine), EC 2.7.1.48
   Cytidine + dUTP -> CMP + dUDP + H+  (cytosol)
   Genes: GBS_RS04620
   MetaNetX MNXR73904

11. cytidine kinase (dATP:Cytidine), EC 2.7.1.48
   Cytidine + dATP -> CMP + dADP + H+  (cytosol)
   Genes: GBS_RS04620
   MetaNetX MNXR59265

12. cytidine kinase (dGTP:Cytidine), EC 2.7.1.48
   Cytidine + dGTP -> CMP + dGDP + H+  (cytosol)
   Genes: GBS_RS04620
   MetaNetX MNXR73843

13. cytidine kinase (dTTP:Cytidine), EC 2.7.1.48
   Cytidine + dTTP -> CMP + dTDP + H+  (cytosol)
   Genes: GBS_RS04620
   MetaNetX MNXR73844

14. uridine kinase (GTP:Uridine), EC 2.7.1.48
   GTP + Uridine -> GDP + H+ + UMP  (cytosol)
   Genes: GBS_RS04620 or WP_001227821.1
   KEGG R00968; MetaNetX MNXR105163

15. uridine kinase (ITP:Uridine), EC 2.7.1.48
   ITP(3-) + Uridine -> H+ + IDP(3-) + UMP  (cytosol)
   Genes: GBS_RS04620 or WP_001227821.1
   KEGG R00970; MetaNetX MNXR105164

16. uridine kinase (UTP:Uridine), EC 2.7.1.48
   Uridine + UTP -> H+ + UDP + UMP  (cytosol)
   Genes: GBS_RS04620
   MetaNetX MNXR73712

17. uridine kinase (dCTP:Uridine), EC 2.7.1.48
   dCTP + Uridine -> dCDP + H+ + UMP  (cytosol)
   Genes: GBS_RS04620
   MetaNetX MNXR73895

18. uridine kinase (dUTP:Uridine), EC 2.7.1.48
   dUTP + Uridine -> dUDP + H+ + UMP  (cytosol)
   Genes: GBS_RS04620
   MetaNetX MNXR73896

19. uridine kinase (dATP:Uridine), EC 2.7.1.48
   dATP + Uridine -> dADP + H+ + UMP  (cytosol)
   Genes: GBS_RS04620
   MetaNetX MNXR59266

20. uridine kinase (dGTP:Uridine), EC 2.7.1.48
   dGTP + Uridine -> dGDP + H+ + UMP  (cytosol)
   Genes: GBS_RS04620
   MetaNetX MNXR73814

21. uridine kinase (dTTP:Uridine), EC 2.7.1.48
   dTTP + Uridine -> dTDP + H+ + UMP  (cytosol)
   Genes: GBS_RS04620
   MetaNetX MNXR73845

22. yUMP synthetase, EC 4.2.1.70
   alpha-D-Ribose 5-phosphate + uracil <-> H2O + Pseudouridine 5-phosphate  (cytosol)
   Genes: (GBS_RS00740 and GBS_RS05555) or (unknown gene and (WP_001222205.1 or GBS_RS08605) and (GBS_RS08090 or GBS_RS04505) and GBS_RS07550 and unknown genes
   MetaNetX MNXR70083